A KEGG organism pathway
Organism: Polynucleobacter sp. TUM22923 (Prokaryotes > Bacteria > Betaproteobacteria > Polynucleobacter)
The steps and any description are KEGG's general ones. This genome's genes are matched to them by orthology.
Only part of this genome's gene assignments is listed here.

Genes
- pnp (TUM22923_06310): polyribonucleotide nucleotidyltransferase [K00962; EC 2.7.7.8]
- pcnB (TUM22923_14990): poly(A) polymerase [K00970; EC 2.7.7.19]
- eno (TUM22923_08280): enolase 1/2/3 [K01689; EC 4.2.1.11]
- nitA (TUM22923_10000): transcription termination factor Rho [K03628]
- recQ (TUM22923_04850): ATP-dependent DNA helicase RecQ [K03654; EC 5.6.2.4]
- hfq (TUM22923_09680): host factor-I protein [K03666]
- dnaK (TUM22923_15030): molecular chaperone DnaK [K04043]
- groL1 (TUM22923_15350): chaperonin GroEL [K04077; EC 5.6.1.7]
- rhlE (TUM22923_03910): ATP-dependent RNA helicase RhlE [K11927; EC 5.6.2.7]
- rhlE-2 (TUM22923_10150): ATP-dependent RNA helicase RhlE [K11927; EC 5.6.2.7]
- rnr (TUM22923_09450): ribonuclease R [K12573; EC 3.1.13.1]

This pathway is RNA degradation - Polynucleobacter sp. TUM22923.
KEGG pathway polt03018
Class: Genetic Information Processing > Folding, sorting and degradation
